photoautotrophy (WiFuchs/cvmax): Reactions with no subsystem (part 3 of 6)
Organism: an organism or community that the file does not name
573 reactions and 361 genes.

reaction | equation | compartment | EC | gene rule | PMID
phosphatidyl-N-dimethylethanolamine N-methyltransferase (18:1(11z)/18:4(5z,9z,12z,15z)) | S-Adenosyl-L-methionine + Phosphatidyl-N-dimethylethanolamine (18:1(11Z)/18:4(5Z,9Z,12Z,15Z)) → S-Adenosyl-L-homocysteine + H+ + Phosphatidylcholine (18:1(11Z)/18:4(5Z,9Z,12Z,15Z)) | cytoplasm | - | maker_Scaffold_1377-augustus-gene-0.68 | -
phosphatidyl-N-methylethanolamine N-methyltransferase (18:0/18:1(9z)) | S-Adenosyl-L-methionine + 1-Phosphatidyl-N-methylethanolamine (18:0/18:1(9Z)) → S-Adenosyl-L-homocysteine + H+ + Phosphatidyl-N-dimethylethanolamine (18:0/18:1(9Z)) | cytoplasm | - | maker_Scaffold_1377-augustus-gene-0.68 | -
phosphatidyl-N-methylethanolamine N-methyltransferase (18:0/18:2(9z,12z)) | S-Adenosyl-L-methionine + 1-Phosphatidyl-N-methylethanolamine (18:0/18:2(9Z,12Z)) → S-Adenosyl-L-homocysteine + H+ + Phosphatidyl-N-dimethylethanolamine (18:0/18:2(9Z,12Z)) | cytoplasm | - | maker_Scaffold_1377-augustus-gene-0.68 | -
phosphatidyl-N-methylethanolamine N-methyltransferase (18:0/18:3(5z,12z,15z)) | S-Adenosyl-L-methionine + 1-Phosphatidyl-N-methylethanolamine (18:0/18:3(5Z,9Z,12Z)) → S-Adenosyl-L-homocysteine + H+ + Phosphatidyl-N-dimethylethanolamine (18:0/18:3(5Z,9Z,12Z)) | cytoplasm | - | maker_Scaffold_1377-augustus-gene-0.68 | -
phosphatidyl-N-methylethanolamine N-methyltransferase (18:0/18:4(5z,9z,12z,15z)) | S-Adenosyl-L-methionine + 1-Phosphatidyl-N-methylethanolamine (18:0/18:4(5Z,9Z,12Z,15Z)) → S-Adenosyl-L-homocysteine + H+ + Phosphatidyl-N-dimethylethanolamine (18:0/18:4(5Z,9Z,12Z,15Z)) | cytoplasm | - | maker_Scaffold_1377-augustus-gene-0.68 | -
phosphatidyl-N-methylethanolamine N-methyltransferase (18:1(11z)/18:1(9z)) | S-Adenosyl-L-methionine + 1-Phosphatidyl-N-methylethanolamine (18:1(11Z)/18:1(9Z)) → S-Adenosyl-L-homocysteine + H+ + Phosphatidyl-N-dimethylethanolamine (18:1(11Z)/18:1(9Z)) | cytoplasm | - | maker_Scaffold_1377-augustus-gene-0.68 | -
phosphatidyl-N-methylethanolamine N-methyltransferase (18:1(11z)/18:2(9z,12z)) | S-Adenosyl-L-methionine + 1-Phosphatidyl-N-methylethanolamine (18:1(11Z)/18:2(9Z,12Z)) → S-Adenosyl-L-homocysteine + H+ + Phosphatidyl-N-dimethylethanolamine (18:1(11Z)/18:2(9Z,12Z)) | cytoplasm | - | maker_Scaffold_1377-augustus-gene-0.68 | -
phosphatidyl-N-methylethanolamine N-methyltransferase (18:1(11z)/18:3(5z,12z,15z)) | S-Adenosyl-L-methionine + 1-Phosphatidyl-N-methylethanolamine (18:1(11Z)/18:3(5Z,9Z,12Z)) → S-Adenosyl-L-homocysteine + H+ + Phosphatidyl-N-dimethylethanolamine (18:1(11Z)/18:3(5Z,9Z,12Z)) | cytoplasm | - | maker_Scaffold_1377-augustus-gene-0.68 | -
phosphatidyl-N-methylethanolamine N-methyltransferase (18:1(11z)/18:4(5z,9z,12z,15z)) | S-Adenosyl-L-methionine + 1-Phosphatidyl-N-methylethanolamine (18:1(11Z)/18:4(5Z,9Z,12Z,15Z)) → S-Adenosyl-L-homocysteine + H+ + Phosphatidyl-N-dimethylethanolamine (18:1(11Z)/18:4(5Z,9Z,12Z,15Z)) | cytoplasm | - | maker_Scaffold_1377-augustus-gene-0.68 | -
phosphatidyl-N-methylethanolamine N-methyltransferase (18:1(9z)/18:1(9z)) | S-Adenosyl-L-methionine + 1-Phosphatidyl-N-methylethanolamine (18:1(9Z)/18:1(9Z)) → S-Adenosyl-L-homocysteine + H+ + Phosphatidyl-N-dimethylethanolamine (18:1(9Z)/18:1(9Z)) | cytoplasm | - | maker_Scaffold_1377-augustus-gene-0.68 | -
phosphatidyl-N-methylethanolamine N-methyltransferase (18:1(9z)/18:2(9z,12z)) | S-Adenosyl-L-methionine + 1-Phosphatidyl-N-methylethanolamine (18:1(9Z)/18:2(9Z,12Z)) → S-Adenosyl-L-homocysteine + H+ + Phosphatidyl-N-dimethylethanolamine (18:1(9Z)/18:2(9Z,12Z)) | cytoplasm | - | maker_Scaffold_1377-augustus-gene-0.68 | -
phosphatidyl-N-methylethanolamine N-methyltransferase (18:1(9z)/18:3(5z,12z,15z)) | S-Adenosyl-L-methionine + 1-Phosphatidyl-N-methylethanolamine (18:1(9Z)/18:3(5Z,9Z,12Z)) → S-Adenosyl-L-homocysteine + H+ + Phosphatidyl-N-dimethylethanolamine (18:1(9Z)/18:3(5Z,9Z,12Z)) | cytoplasm | - | maker_Scaffold_1377-augustus-gene-0.68 | -
phosphatidyl-N-methylethanolamine N-methyltransferase (18:1(9z)/18:4(5z,9z,12z,15z)) | S-Adenosyl-L-methionine + 1-Phosphatidyl-N-methylethanolamine (18:1(9Z)/18:4(5Z,9Z,12Z,15Z)) → S-Adenosyl-L-homocysteine + H+ + Phosphatidyl-N-dimethylethanolamine (18:1(9Z)/18:4(5Z,9Z,12Z,15Z)) | cytoplasm | - | maker_Scaffold_1377-augustus-gene-0.68 | -
phosphatidyl-N-methylethanolamine N-methyltransferase (18:2(9z,12z)/18:3(5z,12z,15z)) | S-Adenosyl-L-methionine + 1-Phosphatidyl-N-methylethanolamine (18:2(9Z,12Z)/18:3(5Z,9Z,12Z)) → S-Adenosyl-L-homocysteine + H+ + Phosphatidyl-N-dimethylethanolamine (18:2(9Z,12Z)/18:3(5Z,9Z,12Z)) | cytoplasm | - | maker_Scaffold_1377-augustus-gene-0.68 | -
Phosphatidylethanolamine N-methyltransferase (18:0/18:1(9Z)) | S-Adenosyl-L-methionine + phosphatidylethanolamine (18:0/18:1(9Z)) → S-Adenosyl-L-homocysteine + H+ + 1-Phosphatidyl-N-methylethanolamine (18:0/18:1(9Z)) | cytoplasm | - | maker_Scaffold_1377-augustus-gene-0.68 | -
Phosphatidylethanolamine N-methyltransferase (18:0/18:2(9Z,12Z)) | S-Adenosyl-L-methionine + phosphatidylethanolamine (18:0/18:2(9Z,12Z)) → S-Adenosyl-L-homocysteine + H+ + 1-Phosphatidyl-N-methylethanolamine (18:0/18:2(9Z,12Z)) | cytoplasm | - | maker_Scaffold_1377-augustus-gene-0.68 | -
Phosphatidylethanolamine N-methyltransferase (18:0/18:3(5Z,12Z,15Z)) | S-Adenosyl-L-methionine + phosphatidylethanolamine (18:0/18:3(5Z,9Z,12Z)) → S-Adenosyl-L-homocysteine + H+ + 1-Phosphatidyl-N-methylethanolamine (18:0/18:3(5Z,9Z,12Z)) | cytoplasm | - | maker_Scaffold_1377-augustus-gene-0.68 | -
Phosphatidylethanolamine N-methyltransferase (18:0/18:4(5Z,9Z,12Z,15Z)) | S-Adenosyl-L-methionine + phosphatidylethanolamine (18:0/18:4(5Z,9Z,12Z,15Z)) → S-Adenosyl-L-homocysteine + H+ + 1-Phosphatidyl-N-methylethanolamine (18:0/18:4(5Z,9Z,12Z,15Z)) | cytoplasm | - | maker_Scaffold_1377-augustus-gene-0.68 | -
Phosphatidylethanolamine N-methyltransferase (18:1(11Z)/18:1(9Z)) | S-Adenosyl-L-methionine + phosphatidylethanolamine (18:1(11Z)/18:1(9Z)) → S-Adenosyl-L-homocysteine + H+ + 1-Phosphatidyl-N-methylethanolamine (18:1(11Z)/18:1(9Z)) | cytoplasm | - | maker_Scaffold_1377-augustus-gene-0.68 | -
Phosphatidylethanolamine N-methyltransferase (18:1(11Z)/18:2(9Z,12Z)) | S-Adenosyl-L-methionine + phosphatidylethanolamine (18:1(11Z)/18:2(9Z,12Z)) → S-Adenosyl-L-homocysteine + H+ + 1-Phosphatidyl-N-methylethanolamine (18:1(11Z)/18:2(9Z,12Z)) | cytoplasm | - | maker_Scaffold_1377-augustus-gene-0.68 | -
Phosphatidylethanolamine N-methyltransferase (18:1(11Z)/18:3(5Z,12Z,15Z)) | S-Adenosyl-L-methionine + phosphatidylethanolamine (18:1(11Z)/18:3(5Z,9Z,12Z)) → S-Adenosyl-L-homocysteine + H+ + 1-Phosphatidyl-N-methylethanolamine (18:1(11Z)/18:3(5Z,9Z,12Z)) | cytoplasm | - | maker_Scaffold_1377-augustus-gene-0.68 | -
Phosphatidylethanolamine N-methyltransferase (18:1(11Z)/18:4(5Z,9Z,12Z,15Z)) | S-Adenosyl-L-methionine + phosphatidylethanolamine (18:1(11Z)/18:4(5Z,9Z,12Z,15Z)) → S-Adenosyl-L-homocysteine + H+ + 1-Phosphatidyl-N-methylethanolamine (18:1(11Z)/18:4(5Z,9Z,12Z,15Z)) | cytoplasm | - | maker_Scaffold_1377-augustus-gene-0.68 | -
Phosphatidylethanolamine N-methyltransferase (18:1(9Z)/18:1(9Z)) | S-Adenosyl-L-methionine + phosphatidylethanolamine (18:1(9Z)/18:1(9Z)) → S-Adenosyl-L-homocysteine + H+ + 1-Phosphatidyl-N-methylethanolamine (18:1(9Z)/18:1(9Z)) | cytoplasm | - | maker_Scaffold_1377-augustus-gene-0.68 | -
Phosphatidylethanolamine N-methyltransferase (18:1(9Z)/18:2(9Z,12Z)) | S-Adenosyl-L-methionine + phosphatidylethanolamine (18:1(9Z)/18:2(9Z,12Z)) → S-Adenosyl-L-homocysteine + H+ + 1-Phosphatidyl-N-methylethanolamine (18:1(9Z)/18:2(9Z,12Z)) | cytoplasm | - | maker_Scaffold_1377-augustus-gene-0.68 | -
Phosphatidylethanolamine N-methyltransferase (18:1(9Z)/18:3(5Z,12Z,15Z)) | S-Adenosyl-L-methionine + phosphatidylethanolamine (18:1(9Z)/18:3(5Z,9Z,12Z)) → S-Adenosyl-L-homocysteine + H+ + 1-Phosphatidyl-N-methylethanolamine (18:1(9Z)/18:3(5Z,9Z,12Z)) | cytoplasm | - | maker_Scaffold_1377-augustus-gene-0.68 | -
Phosphatidylethanolamine N-methyltransferase (18:1(9Z)/18:4(5Z,9Z,12Z,15Z)) | S-Adenosyl-L-methionine + phosphatidylethanolamine (18:1(9Z)/18:4(5Z,9Z,12Z,15Z)) → S-Adenosyl-L-homocysteine + H+ + 1-Phosphatidyl-N-methylethanolamine (18:1(9Z)/18:4(5Z,9Z,12Z,15Z)) | cytoplasm | - | maker_Scaffold_1377-augustus-gene-0.68 | -
Phosphatidylethanolamine N-methyltransferase (18:2(9Z,12Z)/18:3(5Z,12Z,15Z)) | S-Adenosyl-L-methionine + phosphatidylethanolamine (18:2(9Z,12Z)/18:3(5Z,9Z,12Z)) → S-Adenosyl-L-homocysteine + H+ + 1-Phosphatidyl-N-methylethanolamine (18:2(9Z,12Z)/18:3(5Z,9Z,12Z)) | cytoplasm | - | maker_Scaffold_1377-augustus-gene-0.68 | -
methionine---tRNA ligase | ATP + L-Methionine + tRNA(Met) → AMP + L-Methionyl-tRNA (Met) + Diphosphate | cytoplasm | - | genemark_Scaffold_214-abinit-gene-0.43 or maker_Scaffold_769-augustus-gene-0.38 | -
methionyl-tRNA formyltransferase | 10-Formyltetrahydrofolate + L-Methionyl-tRNA (Met) → N-Formylmethionyl-tRNA + H+ + 5,6,7,8-Tetrahydrofolate | cytoplasm | - | maker_Scaffold_1393-snap-gene-0.51 | -
glutamine---tRNA ligase | ATP + L-Glutamine + tRNA(Gln) → AMP + L-Glutaminyl-tRNA(Gln) + Diphosphate | cytoplasm | - | maker_Scaffold_41-augustus-gene-0.144 | -
imizadole glycerol phosphate synthase, cytosol | L-Glutamine + 5-[(5-phospho-1-deoxyribulos-1-ylamino)methylideneamino]-1-(5-phosphoribosyl)imidazole-4-carboxamide → 5-Amino-1-(5-Phospho-D-ribosyl)imidazole-4-carboxamide + D-erythro-1-(Imidazol-4-yl)glycerol 3-phosphate + L-Glutamate + H+ | cytoplasm | - | maker_Scaffold_215-augustus-gene-0.76 | -
imidazoleglycerol-phosphate dehydratase, cytosol | D-erythro-1-(Imidazol-4-yl)glycerol 3-phosphate → H2O + 3-(Imidazol-4-yl)-2-oxopropyl phosphate | cytoplasm | - | maker_Scaffold_693-augustus-gene-0.104 | -
deamido-NAD+:L-glutamine amido-ligase (AMP-forming) | ATP + Deamino-NAD+ + L-Glutamine + H2O → AMP + L-Glutamate + H+ + NAD+ + Diphosphate | cytoplasm | - | maker_Scaffold_2063-augustus-gene-0.27 | -
5-phosphoribosylamine:diphosphate phospho-alpha-D-ribosyltransferase (glutamate-amidating) | L-Glutamine + H2O + 5-Phospho-alpha-D-ribose 1-diphosphate → L-Glutamate + Diphosphate + 5-Phospho-beta-D-ribosylamine | cytoplasm | - | maker_Scaffold_719-augustus-gene-0.120 | -
hydrogen-carbonate:L-glutamine amido-ligase | 2 ATP + L-Glutamine + H2O + Bicarbonate → 2 ADP + Carbamoyl phosphate + L-Glutamate + 2 H+ + Phosphate | cytoplasm | - | maker_Scaffold_556-augustus-gene-0.46 and augustus_masked_Scaffold_835-abinit-gene-0.5 | -
carbamoyl-phosphate:N2-acetyl-L-ornithine carbamoyltransferase | N2-Acetyl-L-ornithine + Carbamoyl phosphate ⇌ H+ + Phosphate + accitl | cytoplasm | - | maker_Scaffold_93-augustus-gene-0.49 | -
N-acetyl-L-citrulline amidohydrolase | H+ + H2O + accitl → Acetate + L-Citrulline | cytoplasm | - | maker_Scaffold_25-augustus-gene-0.72 | -
UTP:L-glutamine amido-ligase (ADP-forming) | ATP + L-Glutamine + H2O + UTP → ADP + CTP + L-Glutamate + 2 H+ + Phosphate | cytoplasm | - | maker_Scaffold_835-augustus-gene-0.87 | -
4'-Phosphopantothenate:L-cysteine ligase (CTP) | D-4'-Phosphopantothenate + CTP + L-Cysteine → N-((R)-4-Phosphopantothenoyl)-L-cysteine + CMP + H+ + Diphosphate | cytoplasm | - | augustus_masked_Scaffold_1048-abinit-gene-0.1 | -
L-cysteine carboxy-lyase | N-((R)-4-Phosphopantothenoyl)-L-cysteine + H+ → CO2 + Pantetheine 4'-phosphate | cytoplasm | - | maker_Scaffold_55-augustus-gene-0.62 | -
CTP phosphohydrolase | CTP + H2O → CDP + H+ + Phosphate | cytoplasm | - | genemark_Scaffold_651-abinit-gene-0.33 | -
ATP:CDP phosphotransferase | ATP + CDP → ADP + CTP | cytoplasm | - | maker_Scaffold_431-augustus-gene-0.25 or maker_Scaffold_1758-augustus-gene-0.14 | -
2'-Deoxycytidine 5'-triphosphate:oxydized-thioredoxin 2'-oxidoreductase | CTP + Reduced thioredoxin → dCTP + H2O + Oxidized thioredoxin | cytoplasm | - | - | -
dCTP nucleotidohydrolase | dCTP + H2O → dCMP + H+ + Diphosphate | cytoplasm | - | genemark_Scaffold_1006-abinit-gene-0.10 | -
ATP:dCMP phosphotransferase | ATP + dCMP → ADP + dCDP | cytoplasm | - | maker_Scaffold_123-augustus-gene-0.233 | -
ATP:dCDP phosphotransferase | ATP + dCDP → ADP + dCTP | cytoplasm | - | maker_Scaffold_431-augustus-gene-0.25 or maker_Scaffold_1758-augustus-gene-0.14 | -
dCMP aminohydrolase | dCMP + H+ + H2O → dUMP + Ammonium | cytoplasm | - | genemark_Scaffold_1020-abinit-gene-0.25 | -
5,10-Methylenetetrahydrofolate:dUMP C-methyltransferase | dUMP + 5,10-Methylenetetrahydrofolate ⇌ 7,8-Dihydrofolate + dTMP | cytoplasm | - | maker_Scaffold_2594-augustus-gene-0.16 | -
Dihydrofolate reductase (NADP+) | 7,8-Dihydrofolate + H+ + NADPH → NADP+ + 5,6,7,8-Tetrahydrofolate | cytoplasm | - | maker_Scaffold_2594-augustus-gene-0.16 | -
ATP:dTMP phosphotransferase | ATP + dTMP → ADP + dTDP | cytoplasm | - | maker_Scaffold_81-snap-gene-0.140 | -
ATP:dTDP phosphotransferase | ATP + dTDP → ADP + dTTP | cytoplasm | - | maker_Scaffold_431-augustus-gene-0.25 or maker_Scaffold_1758-augustus-gene-0.14 | -
dTTP nucleotidohydrolase | dTTP + H2O → dTDP + H+ + Phosphate | cytoplasm | - | genemark_Scaffold_651-abinit-gene-0.33 | -
Thymidylate 5'-phosphohydrolase | dTMP + H2O → Phosphate + Thymidine | cytoplasm | - | maker_Scaffold_336-augustus-gene-0.62 or maker_Scaffold_1250-snap-gene-0.72 | -
2'-Deoxycytidine 5'-monophosphate phosphohydrolase | dCMP + H2O → Deoxycytidine + Phosphate | cytoplasm | - | maker_Scaffold_336-augustus-gene-0.62 or maker_Scaffold_1250-snap-gene-0.72 | -
Deoxycytidine aminohydrolase | Deoxycytidine + H+ + H2O → Deoxyuridine + Ammonium | cytoplasm | - | maker_Scaffold_1493-augustus-gene-0.32 | -
deoxycytidine kinase | ATP + Deoxycytidine ⇌ ADP + dCMP + H+ | cytoplasm | - | maker_Scaffold_1202-augustus-gene-0.37 | -
thioredoxin-disulfide reductase, cytosol | H+ + NADPH + Oxidized thioredoxin → NADP+ + Reduced thioredoxin | cytoplasm | - | (genemark_Scaffold_24-abinit-gene-0.26 and genemark_Scaffold_123-abinit-gene-0.59) or maker_Scaffold_234-snap-gene-0.216 or (augustus_masked_Scaffold_89-abinit-gene-1.30 and genemark_Scaffold_123-abinit-gene-0.59) | -
2'-Deoxyadenosine 5'-diphosphate:oxidized-thioredoxin 2'-oxidoreductase | ADP + Reduced thioredoxin → dADP + H2O + Oxidized thioredoxin | cytoplasm | - | (augustus_masked_Scaffold_13-abinit-gene-0.17 and genemark_Scaffold_704-abinit-gene-0.31 and genemark_Scaffold_24-abinit-gene-0.26) or (augustus_masked_Scaffold_13-abinit-gene-0.17 and genemark_Scaffold_704-abinit-gene-0.31 and augustus_masked_Scaffold_89-abinit-gene-1.30) | -
nucleoside-diphosphate kinase | ATP + dADP → ADP + dATP | cytoplasm | - | maker_Scaffold_431-augustus-gene-0.25 | -
2'-Deoxyguanosine 5'-diphosphate:oxidized-thioredoxin 2'-oxidoreductase | GDP + Reduced thioredoxin → dGDP + H2O + Oxidized thioredoxin | cytoplasm | - | (augustus_masked_Scaffold_13-abinit-gene-0.17 and genemark_Scaffold_704-abinit-gene-0.31 and genemark_Scaffold_24-abinit-gene-0.26) or (augustus_masked_Scaffold_13-abinit-gene-0.17 and genemark_Scaffold_704-abinit-gene-0.31 and augustus_masked_Scaffold_89-abinit-gene-1.30) | -
ATP:dGDP phosphotransferase | ATP + dGDP → ADP + dGTP | cytoplasm | - | maker_Scaffold_431-augustus-gene-0.25 | -
2'-Deoxyguanosine 5'-triphosphate diphosphohydrolase | dGTP + H2O → dGMP + H+ + Diphosphate | cytoplasm | - | - | -
ATP:dGMP phosphotransferase | ATP + dGMP → ADP + dGDP | cytoplasm | - | maker_Scaffold_64-snap-gene-0.297 | -
2'-Deoxyguanosine 5'-monophosphate phosphohydrolase | dGMP + H2O ⇌ Deoxyguanosine + Phosphate | cytoplasm | - | maker_Scaffold_336-augustus-gene-0.62 or maker_Scaffold_1250-snap-gene-0.72 | -
2'-Deoxyguanosine 5'-triphosphate:oxydized-thioredoxin 2'-oxidoreductase | GTP + Reduced thioredoxin → dGTP + H2O + Oxidized thioredoxin | cytoplasm | - | - | -
ribonucleoside-triphosphate reductase | ATP + Reduced thioredoxin → dATP + H2O + Oxidized thioredoxin | cytoplasm | - | - | -
2'-Deoxycytidine diphosphate:oxidized-thioredoxin 2'-oxidoreductase | CDP + Reduced thioredoxin → dCDP + H2O + Oxidized thioredoxin | cytoplasm | - | (augustus_masked_Scaffold_13-abinit-gene-0.17 and genemark_Scaffold_704-abinit-gene-0.31 and genemark_Scaffold_24-abinit-gene-0.26) or (augustus_masked_Scaffold_13-abinit-gene-0.17 and genemark_Scaffold_704-abinit-gene-0.31 and augustus_masked_Scaffold_89-abinit-gene-1.30) | -
2'-Deoxyuridine 5'-diphosphate:oxidized-thioredoxin 2'-oxidoreductase | Reduced thioredoxin + UDP → dUDP + H2O + Oxidized thioredoxin | cytoplasm | - | (augustus_masked_Scaffold_13-abinit-gene-0.17 and genemark_Scaffold_704-abinit-gene-0.31 and genemark_Scaffold_24-abinit-gene-0.26) or (augustus_masked_Scaffold_13-abinit-gene-0.17 and genemark_Scaffold_704-abinit-gene-0.31 and augustus_masked_Scaffold_89-abinit-gene-1.30) | -
ATP:dUDP phosphotransferase | ATP + dUDP → ADP + dUTP | cytoplasm | - | maker_Scaffold_431-augustus-gene-0.25 or maker_Scaffold_1758-augustus-gene-0.14 | -
dUTP nucleotidohydrolase | dUTP + H2O → dUMP + H+ + Diphosphate | cytoplasm | - | genemark_Scaffold_1331-abinit-gene-0.9 | -
2'-Deoxyuridine 5'-triphosphate:oxydized-thioredoxin 2'-oxidoreductase | Reduced thioredoxin + UTP → dUTP + H2O + Oxidized thioredoxin | cytoplasm | - | - | -
Acetyl-CoA carboxylase | Acetyl-CoA + ATP + Bicarbonate → ADP + Malonyl-CoA + Phosphate | cytoplasm | - | maker_Scaffold_1205-snap-gene-0.16 or snap_masked_Scaffold_1320-abinit-gene-0.2 | -
aspartate---tRNA ligase | L-Aspartate + ATP + tRNA(Asp) → AMP + L-Aspartyl-tRNA(Asp) + H+ + Diphosphate | mitochondrion | - | maker_Scaffold_89-snap-gene-0.166 or maker_Scaffold_651-augustus-gene-0.147 | -
alanine---glyoxylate aminotransferase | L-Alanine + Glyoxylate → Glycine + Pyruvate | mitochondrion | - | maker_Scaffold_649-augustus-gene-0.56 | -
glycine hydroxymethyltransferase | Glycine + H2O + 5,10-Methylenetetrahydrofolate ⇌ L-Serine + 5,6,7,8-Tetrahydrofolate | mitochondrion | - | maker_Scaffold_414-augustus-gene-0.124 or maker_Scaffold_91-augustus-gene-0.25 | -
5,10-Methenyltetrahydrofolate aminomethyltransferase (ammonia-forming) | S-Aminomethyldihydrolipoylprotein + H+ + 5,6,7,8-Tetrahydrofolate ⇌ Dihydrolipolprotein + 5,10-Methylenetetrahydrofolate + Ammonium | mitochondrion | - | maker_Scaffold_801-augustus-gene-0.50 | -
dihydrolipoyl dehydrogenase | Dihydrolipolprotein + NAD+ → H+ + Lipoylprotein + NADH | mitochondrion | - | maker_Scaffold_1889-snap-gene-0.22 | -
glycine synthase | CO2 + 5,10-Methylenetetrahydrofolate + NADH + Ammonium → Glycine + NAD+ + 5,6,7,8-Tetrahydrofolate | mitochondrion | - | maker_Scaffold_801-augustus-gene-0.50 | -
5-methyltetrahydrofolate:NADP+ oxidoreductase | H+ + 5,10-Methylenetetrahydrofolate + NADPH → 5-Methyltetrahydrofolate + NADP+ | mitochondrion | - | maker_Scaffold_127-snap-gene-0.88 | -
pyruvate:pyruvate acetaldehydetransferase (decarboxylating), mitochondria | H+ + 2 Pyruvate → (S)-2-Acetolactate + CO2 | mitochondrion | - | (maker_Scaffold_65-augustus-gene-0.278 and maker_Scaffold_2223-augustus-gene-0.15) or (maker_Scaffold_65-augustus-gene-0.278 and maker_Scaffold_93-snap-gene-0.57) or (maker_Scaffold_65-augustus-gene-0.278 and snap_masked_Scaffold_2223-abinit-gene-0.12) | -
2,3-Dihydroxy-3-methylbutanoate:NADP+ oxidoreductase (isomerizing), mitochondria | (S)-2-Acetolactate + H+ + NADPH → (R)-2,3-Dihydroxy-3-methylbutanoate + NADP+ | mitochondrion | - | maker_Scaffold_246-augustus-gene-0.99 | -
2,3-Dihydroxy-3-methylbutanoate hydro-lyase | (R)-2,3-Dihydroxy-3-methylbutanoate → 3-Methyl-2-oxobutanoate + H2O | mitochondrion | - | maker_Scaffold_449-augustus-gene-0.26 | -
branched-chain-amino-acid transaminase, valine forming, mitochondria | 3-Methyl-2-oxobutanoate + L-Glutamate ⇌ 2-Oxoglutarate + L-Valine | mitochondrion | - | maker_Scaffold_1306-snap-gene-0.47 or maker_Scaffold_764-snap-gene-0.68 | -
acetylornithine transaminase, mitochondria | N-Acetyl-L-glutamate 5-semialdehyde + L-Glutamate ⇌ N2-Acetyl-L-ornithine + 2-Oxoglutarate | mitochondrion | - | genemark_Scaffold_617-abinit-gene-0.25 | -
aspartate aminotransferase, mitochondrial | 2-Oxoglutarate + L-Aspartate ⇌ L-Glutamate + Oxaloacetate | mitochondrion | - | maker_Scaffold_1084-augustus-gene-0.39 | -
aspartate aminotransferase, cysteate forming, mitochondria | 2-Oxoglutarate + L-Cysteate ⇌ 3-Sulfopyruvate + L-Glutamate | mitochondrion | - | maker_Scaffold_1084-augustus-gene-0.39 | -
L-Phenylalanine:2-oxoglutarate aminotransferase, mitochondria | L-Glutamate + Phenylpyruvate ⇌ 2-Oxoglutarate + L-Phenylalanine | mitochondrion | - | maker_Scaffold_855-augustus-gene-0.28 or maker_Scaffold_1084-augustus-gene-0.39 | -
2-oxoglutarate dehydrogenase E1 component | 2-Oxoglutarate + H+ + Lipoamide → CO2 + S-Succinyldihydrolipoamide | mitochondrion | - | XM_001692818.1 | -
phenylalanine---tRNA ligase | ATP + L-Phenylalanine + tRNA(Phe) → AMP + H+ + L-Phenylalanyl-tRNA(Phe) + Diphosphate | mitochondrion | - | augustus_masked_Scaffold_116-abinit-gene-0.5 | -
tyrosine transaminase, mitochondria | 3-(4-Hydroxyphenyl)pyruvate + L-Glutamate → 2-Oxoglutarate + L-Tyrosine | mitochondrion | - | maker_Scaffold_855-augustus-gene-0.28 or maker_Scaffold_1084-augustus-gene-0.39 | -
L-lactate dehydrogenase, mitochondria | L-Lactate + NAD+ ⇌ H+ + NADH + Pyruvate | mitochondrion | - | - | -
arginine---tRNA ligase | L-Arginine + ATP + tRNA(Arg) → AMP + L-Arginyl-tRNA(Arg) + Diphosphate | cytoplasm | - | maker_Scaffold_2903-augustus-gene-0.12 | -
glutamate-5-semialdehyde dehydrogenase | L-Glutamate 5-phosphate + H+ + NADPH → L-Glutamate 5-semialdehyde + NADP+ + Phosphate | cytoplasm | - | maker_Scaffold_239-augustus-gene-0.28 | -
Glutamate semialdehyde conversion | L-Glutamate 5-semialdehyde ⇌ 1-Pyrroline-5-carboxylate + H+ + H2O | cytoplasm | - | - | -
glutamate-5-semialdehyde dehydrogenase, mitochondria | L-Glutamate 5-phosphate + H+ + NADPH → L-Glutamate 5-semialdehyde + NADP+ + Phosphate | mitochondrion | - | maker_Scaffold_239-augustus-gene-0.28 | -
L-glutamate gamma-semialdehyde:NAD+ oxidoreductase | L-Glutamate 5-semialdehyde + H2O + NAD+ → L-Glutamate + 2 H+ + NADH | mitochondrion | - | maker_Scaffold_1946-augustus-gene-0.22 | -
proline---tRNA ligase | ATP + L-Proline + tRNA(Pro) → AMP + Diphosphate + L-Prolyl-tRNA(Pro) | cytoplasm | - | maker_Scaffold_1137-augustus-gene-0.116 | -
dihydropyrimidine dehydrogenase (NADP+) | 5,6-dihydrouracil + NADP+ ⇌ H+ + NADPH + Uracil | cytoplasm | - | maker_Scaffold_1105-augustus-gene-0.51 | -
uracil phosphoribosyltransferase | Diphosphate + UMP ⇌ 5-Phospho-alpha-D-ribose 1-diphosphate + Uracil | cytoplasm | - | - | -
1-(5-phospho-D-ribosyl)-ATP:diphosphate phospho-alpha-D-ribosyl-transferase | ATP + 5-Phospho-alpha-D-ribose 1-diphosphate → Diphosphate + 1-(5-Phosphoribosyl)-ATP | cytoplasm | - | - | -
phosphoribosyl-ATP diphosphatase, cytosol | H2O + 1-(5-Phosphoribosyl)-ATP → H+ + Diphosphate + 1-(5-Phosphoribosyl)-AMP | cytoplasm | - | maker_Scaffold_81-snap-gene-0.157 | -
phosphoribosyl-AMP cyclohydrolase, cytosol | H2O + 1-(5-Phosphoribosyl)-AMP → 1-(5-Phosphoribosyl)-5-[(5-phosphoribosylamino)methylideneamino]imidazole-4-carboxamide | cytoplasm | - | maker_Scaffold_81-snap-gene-0.157 | -
1-(5-phosphoribosyl)-5-[(5-phosphoribosylamino)methylideneamino]imidazole-4-carboxamide isomerase, cytosol | 1-(5-Phosphoribosyl)-5-[(5-phosphoribosylamino)methylideneamino]imidazole-4-carboxamide → 5-[(5-phospho-1-deoxyribulos-1-ylamino)methylideneamino]-1-(5-phosphoribosyl)imidazole-4-carboxamide | cytoplasm | - | maker_Scaffold_215-augustus-gene-0.76 or maker_Scaffold_784-snap-gene-0.37 | -
orotate phosphoribosyltransferase | Orotidine 5'-phosphate + Diphosphate ⇌ Orotate + 5-Phospho-alpha-D-ribose 1-diphosphate | cytoplasm | - | genemark_Scaffold_756-abinit-gene-0.11 | -
dihydroorotate oxidase | (S)-Dihydroorotate + O2 ⇌ Hydrogen peroxide + Orotate | cytoplasm | - | maker_Scaffold_1105-augustus-gene-0.51 | -
uridine phosphorylase | Phosphate + Uridine ⇌ alpha-D-Ribose 1-phosphate + Uracil | cytoplasm | - | snap_masked_Scaffold_556-abinit-gene-0.35 | -
4,4-dimethyl-5alpha-cholesta-8,24-dien-3beta-ol:NADP+ D14-oxidoreductase | 4,4-Dimethyl-5alpha-cholesta-8,14,24-trien-3beta-ol + H+ + NADPH ⇌ 4,4-dimethyl-5alpha-cholesta-8,24-dien-3beta-ol + NADP+ | cytoplasm | - | maker_Scaffold_1237-snap-gene-0.34 | -
geranylgeranyl diphosphate synthase | trans,trans-Farnesyl diphosphate + Isopentenyl diphosphate → Geranylgeranyl diphosphate + H+ + Diphosphate | chloroplast | - | genemark_Scaffold_1696-abinit-gene-0.4 | -
all-trans-nonaprenyl-diphosphate synthase (geranylgeranyl diphosphate) | Geranylgeranyl diphosphate + 5 Isopentenyl diphosphate → 5 H+ + 5 Diphosphate + all-trans-Nonaprenyl diphosphate | chloroplast | - | maker_Scaffold_685-augustus-gene-0.118 | -
homogentisate solanesyltransferase | Homogentisate + all-trans-Nonaprenyl diphosphate → CO2 + Diphosphate + 2-Methyl-6-solanyl-1,4-benzoquinol | chloroplast | - | augustus_masked_Scaffold_329-abinit-gene-0.20 | -
MSBQ methyltransferase | S-Adenosyl-L-methionine + 2-Methyl-6-solanyl-1,4-benzoquinol → S-Adenosyl-L-homocysteine + H+ + Plastoquinol-9 | chloroplast | - | maker_Scaffold_3072-augustus-gene-0.8 | -
homogentisate geranylgeranyltransferase | Geranylgeranyl diphosphate + Homogentisate → CO2 + Diphosphate + 6-Geranylgeranyl-2-methylbenzene-1,4-diol | chloroplast | - | genemark_Scaffold_30-abinit-gene-0.13 | -
6-geranylgeranyl-2-methylbenzene-1,4-diol methyltransferase | S-Adenosyl-L-methionine + 6-Geranylgeranyl-2-methylbenzene-1,4-diol → S-Adenosyl-L-homocysteine + H+ + 6-Geranylgeranyl-2,3-dimethylbenzene-1,4-diol | chloroplast | - | maker_Scaffold_3072-augustus-gene-0.8 | -
tocotrienol cyclase (gamma) | 6-Geranylgeranyl-2,3-dimethylbenzene-1,4-diol → gamma-Tocotrienol | chloroplast | - | genemark_Scaffold_1711-abinit-gene-0.7 | -
tocotrienol methyltransferase (gamma) | S-Adenosyl-L-methionine + gamma-Tocotrienol → S-Adenosyl-L-homocysteine + H+ + alpha-Tocotrienol | chloroplast | - | maker_Scaffold_635-augustus-gene-0.169 | -
tocotrienol cyclase (delta) | 6-Geranylgeranyl-2-methylbenzene-1,4-diol → delta-Tocotrienol | chloroplast | - | genemark_Scaffold_1711-abinit-gene-0.7 | -
tocotrienol methyltransferase (delta) | S-Adenosyl-L-methionine + delta-Tocotrienol → S-Adenosyl-L-homocysteine + H+ + beta-Tocotrienol | chloroplast | - | maker_Scaffold_635-augustus-gene-0.169 | -
isopentenyl-diphosphate Delta-isomerase | Isopentenyl diphosphate → Dimethylallyl diphosphate | cytoplasm | - | maker_Scaffold_128-augustus-gene-0.127 or maker_Scaffold_294-augustus-gene-0.128 | -
geranyl pyrophosphate synthase | Dimethylallyl diphosphate + Isopentenyl diphosphate → Geranyl diphosphate + Diphosphate | cytoplasm | - | genemark_Scaffold_1696-abinit-gene-0.4 | -
farnesyl pyrophosphate synthase | Geranyl diphosphate + Isopentenyl diphosphate → trans,trans-Farnesyl diphosphate + Diphosphate | cytoplasm | - | maker_Scaffold_1117-augustus-gene-0.67 | -
trans,trans,cis-geranylgeranyl diphosphate synthase | trans,trans-Farnesyl diphosphate + Isopentenyl diphosphate → Diphosphate + trans,trans,cis-Geranylgeranyl diphosphate | cytoplasm | - | maker_Scaffold_504-augustus-gene-0.24 | -
lanosterol synthase | (S)-Squalene-2,3-epoxide ⇌ Lanosterol | cytoplasm | - | augustus_masked_Scaffold_336-abinit-gene-0.2 | -
butanal:NAD+ oxidoreductase (CoA-acylating) | Butanal + CoA + NAD+ → Butanoyl-CoA + H+ + NADH | cytoplasm | - | - | -
butanol synthase (NADPH) | Butanal + H+ + NADPH → 1-Butanol + NADP+ | cytoplasm | - | maker_Scaffold_249-augustus-gene-0.59 | -
3-Hydroxybutanoate:NAD+ oxidoreductase, mitochondria | (R)-3-Hydroxybutanoate + NAD+ ⇌ Acetoacetate + H+ + NADH | mitochondrion | - | maker_Scaffold_363-augustus-gene-0.155 or maker_Scaffold_1122-snap-gene-0.30 or maker_Scaffold_102-augustus-gene-0.32 | -
succinyl-CoA:acetoacetate CoA-transferase | Acetoacetate + Succinyl-CoA ⇌ Acetoacetyl-CoA + H+ + Succinate | mitochondrion | - | maker_Scaffold_128-augustus-gene-0.125 | -
3-Hydroxybutanoyl-CoA:NADP+ oxidoreductase, mitochondria | Acetoacetyl-CoA + H+ + NADPH ⇌ (S)-3-Hydroxybutanoyl-CoA + NADP+ | mitochondrion | - | maker_Scaffold_1221-augustus-gene-0.36 | -
3-Hydroxybutanoyl-CoA hydro-lyase, mitochondria | (S)-3-Hydroxybutanoyl-CoA ⇌ Crotonoyl-CoA + H2O | mitochondrion | - | maker_Scaffold_23-augustus-gene-0.68 or maker_Scaffold_1108-snap-gene-0.33 or maker_Scaffold_90-augustus-gene-0.15 or maker_Scaffold_805-augustus-gene-0.120 | -
3-Hydroxybutanoyl-CoA:NAD+ oxidoreductase, mitochondria | (S)-3-Hydroxybutanoyl-CoA + NAD+ → Acetoacetyl-CoA + H+ + NADH | mitochondrion | - | maker_Scaffold_1108-snap-gene-0.33 or maker_Scaffold_90-augustus-gene-0.15 or maker_Scaffold_805-augustus-gene-0.120 | -
succinyl-CoA ligase (GDP-forming) | CoA + GTP + Succinate ⇌ GDP + Phosphate + Succinyl-CoA | mitochondrion | - | maker_Scaffold_498-augustus-gene-0.16 and genemark_Scaffold_129-abinit-gene-0.9 | -
Methylmalonyl-CoA mutase | mmcoa-R ⇌ Succinyl-CoA | mitochondrion | - | maker_Scaffold_312-snap-gene-0.44 | -
succinate dehydrogenase (ubiquinone) | Ubiquinone + Succinate ⇌ Fumarate + Ubiquinol | mitochondrion | - | GL433843.1.181 and genemark_Scaffold_568-abinit-gene-0.21 and maker_Scaffold_643-augustus-gene-0.64 | -
succinate dehydrogenase Complex II | FAD + Succinate → FADH2 + Fumarate | mitochondrion | - | XM_001689790.1 | -
succinate-semialdehyde:NAD+ oxidoreductase, mitochondria | H2O + NAD+ + Succinic semialdehyde → 2 H+ + NADH + Succinate | mitochondrion | - | genemark_Scaffold_1526-abinit-gene-0.21 | -
glyceraldehyde-3-phosphate dehydrogenase (NADP+) (phosphorylating) | 3-Phospho-D-glyceroyl phosphate + H+ + NADPH → D-glyceraldehyde 3-phosphate + NADP+ + Phosphate | chloroplast | - | genemark_Scaffold_1605-abinit-gene-0.9 or maker_Scaffold_1250-snap-gene-0.71 or maker_Scaffold_669-augustus-gene-0.32 | -
malate dehydrogenase (decarboxylating) | L-Malate + NAD+ → CO2 + NADH + Pyruvate | mitochondrion | - | maker_Scaffold_1114-augustus-gene-0.44 or maker_Scaffold_768-snap-gene-0.31 | -
cysteine synthase, thioredoxin | O-Acetyl-L-serine + Reduced thioredoxin + Thiosulfate → Acetate + L-Cysteine + H+ + HSO3 + Oxidized thioredoxin | chloroplast | - | (maker_Scaffold_324-augustus-gene-0.51 and augustus_masked_Scaffold_13-abinit-gene-0.17) or maker_Scaffold_86-augustus-gene-0.117 or (maker_Scaffold_324-augustus-gene-0.51 and maker_Scaffold_732-augustus-gene-0.46) or maker_Scaffold_1404-augustus-gene-0.24 or maker_Scaffold_338-augustus-gene-0.67 or (maker_Scaffold_1792-snap-gene-0.41 and augustus_masked_Scaffold_13-abinit-gene-0.17) or (maker_Scaffold_1792-snap-gene-0.41 and maker_Scaffold_732-augustus-gene-0.46) or (genemark_Scaffold_875-abinit-gene-0.68 and augustus_masked_Scaffold_13-abinit-gene-0.17) or (genemark_Scaffold_875-abinit-gene-0.68 and maker_Scaffold_732-augustus-gene-0.46) or (genemark_Scaffold_242-abinit-gene-0.5 and augustus_masked_Scaffold_13-abinit-gene-0.17) or (genemark_Scaffold_242-abinit-gene-0.5 and maker_Scaffold_732-augustus-gene-0.46) or (augustus_masked_Scaffold_797-abinit-gene-0.1 and augustus_masked_Scaffold_13-abinit-gene-0.17) or (augustus_masked_Scaffold_797-abinit-gene-0.1 and maker_Scaffold_732-augustus-gene-0.46) | -